One subsystem of Path2Models BMID000000141083, a genome-scale metabolic model of Veillonella parvula (strain ATCC 10790 / DSM 2008 / JCM 12972 / Te3): 5 reactions and 5 genes.
The model assigns no subsystems; reactions are grouped by the KEGG pathway of their KEGG reaction, so a group may be only a fragment of its pathway. Arrows are two-way because the pipeline did not curate directions.

- CoA + acetoacetyl-CoA(4-) <=> 2 acetyl-CoA(4-) in the intracellular. Acetyl-CoA:acetyl-CoA C-acetyltransferase (EC 2.3.1.16, 2.3.1.9), encoded by Vpar_0651.
- 2 H(+) + 2 hydrogen peroxide + 2 superoxide + Cinnavalininate <=> 2 3-hydroxyanthranilate + 4 dioxygen in the intracellular. R02670 (EC 1.11.1.21, 1.11.1.6), encoded by Vpar_1745.
- H2O + crotonoyl-CoA(4-) <=> (S)-3-hydroxybutanoyl-CoA(4-) in the intracellular. (S)-3-Hydroxybutanoyl-CoA hydro-lyase (EC 4.2.1.-, 4.2.1.116, 4.2.1.17, 4.2.1.55), encoded by MetaCyc_GHOS_1493_MONOMER.
- H2O + indole-3-acetamide <=> NH4(+) + indole-3-acetate in the intracellular. Indole-3-acetamide amidohydrolase (EC 3.5.1.4), encoded by MetaCyc_GHOS_158_MONOMER.
- H(+) + indole-3-acetonitrile + 2 H2O <=> H(+) + NH4(+) + indole-3-acetate in the intracellular. 3-Indoleacetonitrile aminohydrolase (EC 3.5.5.1), encoded by MetaCyc_GHOS_398_MONOMER.

Genes: Vpar_0651, Vpar_1745, MetaCyc_GHOS_1493_MONOMER, MetaCyc_GHOS_158_MONOMER, MetaCyc_GHOS_398_MONOMER

Subsystem: Tryptophan metabolism